One subsystem of iRJ1321_auto (svooss/iSO1949_N_oceanica-GEM), a genome-scale metabolic model of an organism or community that the file does not name: 10 reactions and 14 genes.

- H+ + Folinic acid -> H2O + 5,10-Methenyltetrahydrofolate in the mitochondrion. 5,10-Methenyltetrahydrofolate aminomethyltransferase (EC 2.1.2.10), encoded by Naga_100043g2 or Naga_100001g201.
- (6R)-5,10-Methylenetetrahydrofolate + Deoxyuridylic acid -> Dihydrofolate + dTMP in the cytoplasm. thymidylate synthase (EC 2.1.1.45), encoded by Naga_100129g12 or Naga_100065g11.
- H+ + Reduced nicotinamide adenine dinucleotide phosphate + Dihydrofolate <-> NADP+ + Tetrahydrofolate in the cytoplasm. dihydrofolate reductase (EC 1.5.1.3), encoded by Naga_101645g1 or Naga_100065g11.
- Adenosine 5-triphosphate + Formate + Tetrahydrofolate -> Adenosine 5-diphosphate + Orthophosphate + 10-Formyltetrahydrofolate in the cytoplasm. formate---tetrahydrofolate ligase (EC 6.3.4.3), encoded by Naga_101504g3.
- H2O + 5,10-Methenyltetrahydrofolate <-> H+ + 10-Formyltetrahydrofolate in the cytoplasm. methenyltetrahydrofolate cyclohydrolase (EC 3.5.4.9), encoded by Naga_100073g14.
- Adenosine 5-triphosphate + Folinic acid -> Adenosine 5-diphosphate + Orthophosphate + 5,10-Methenyltetrahydrofolate in the mitochondrion. 5-formyltetrahydrofolate cyclo-ligase (EC 6.3.3.2), encoded by Naga_100473g5 or Naga_100922g2.
- H+ + Reduced nicotinamide adenine dinucleotide + (6R)-5,10-Methylenetetrahydrofolate -> NAD+ + 5-Methyltetrahydrofolate in the mitochondrion. methylenetetrahydrofolate reductase [nad(p)h] (EC 1.5.1.20), encoded by Naga_100020g75 or Naga_100010g49 or Naga_100007g11.
- NADP+ + (6R)-5,10-Methylenetetrahydrofolate -> Reduced nicotinamide adenine dinucleotide phosphate + 5,10-Methenyltetrahydrofolate in the cytoplasm. methylenetetrahydrofolate dehydrogenase (nadp+) (EC 1.5.1.5), encoded by Naga_101401g1 or Naga_101504g3 or Naga_100064g3 or Naga_100073g14.
- NADP+ + (6R)-5,10-Methylenetetrahydrofolate -> Reduced nicotinamide adenine dinucleotide phosphate + 5,10-Methenyltetrahydrofolate in the mitochondrion. methylenetetrahydrofolate dehydrogenase (nadp+) (EC 1.5.1.5), encoded by Naga_101401g1 or Naga_101504g3 or Naga_100064g3 or Naga_100073g14.
- H+ + Reduced nicotinamide adenine dinucleotide phosphate + (6R)-5,10-Methylenetetrahydrofolate -> NADP+ + 5-Methyltetrahydrofolate in the mitochondrion. methylenetetrahydrofolate reductase [nad(p)h] (EC 1.5.1.20), encoded by Naga_100020g75 or Naga_100010g49 or Naga_100007g11.

Genes: Naga_101645g1, Naga_100065g11, Naga_100043g2, Naga_100001g201, Naga_100073g14, Naga_100129g12, Naga_100473g5, Naga_100922g2, Naga_101504g3, Naga_100020g75, Naga_100010g49, Naga_100007g11, Naga_101401g1, Naga_100064g3

Subsystem: Metabolism of cofactors and vitamins: One carbon pool by folate